One subsystem of AGORA2 Klebsiella pneumoniae subsp pneumoniae KPNIH20, a genome-scale metabolic model of Klebsiella pneumoniae subsp pneumoniae KPNIH20, version 2.01: 22 reactions and 57 genes.
Reactions are grouped by the subsystem they have in other AGORA2 strains.

- 3,4-Dihydroxymandelaldehyde + H+ + NADH <=> 3,4-Dihydroxyphenylethyleneglycol + NAD+ in the cytoplasm. 3, 4-Dihydroxyphenylethyleneglycol:NAD+ Oxidoreductase (EC 1.1.1.1), encoded by WP_002901258.1 or KPNIH20_RS11895 or KPNIH20_RS0128795 or WP_002901714.1 or WP_002886990.1 or WP_004151585.1 or KPNIH20_RS14895 or WP_002904422.1 or KPNIH20_RS13050 or WP_004151427.1 or KPNIH20_RS03525 or WP_004151164.1 or KPNIH20_RS17080 or KPNIH20_RS12590.
- 3-Hydroxyphenylacetate + H+ + NADH + O2 => (3,4-dihydroxyphenyl)acetate + H2O + NAD+ in the cytoplasm. 3-Hydroxyphenylacetate,NADH:oxygen oxidoreductase (3-hydroxylating) (EC 1.14.13.3), encoded by WP_002887467.1 or KPNIH20_RS21000.
- (3,4-dihydroxyphenyl)acetate + O2 => 5-Carboxymethyl-2-hydroxymuconate semialdehyde + H+ in the cytoplasm. 3,4-dihydroxyphenylacetate 2,3-dioxygenase (EC 1.13.11.15), encoded by KPNIH20_RS20970 or WP_002887492.1 or KPNIH20_RS20970 or WP_002887492.1.
- 5-Carboxymethyl-2-hydroxymuconate semialdehyde + H2O + NAD+ => 5-Carboxymethyl-2-hydroxymuconate + 2 H+ + NADH in the cytoplasm. 4 carboxy 2 hydroxymuconate 6 semialdehyde dehydrogenase (EC 1.1.1.312), encoded by KPNIH20_RS20965 or WP_002887494.1.
- 5-Carboxymethyl-2-hydroxymuconate <=> 5-Carboxy-2-oxohept-3-enedioate in the cytoplasm. 5 carboxymethyl 2 hydroxymuconate delta isomerase (EC 5.3.3.10), encoded by KPNIH20_RS20975.
- 5-Carboxy-2-oxohept-3-enedioate + H+ => 2-Hydroxyhepta-2-4-dienedioate + CO2 in the cytoplasm. 5 carboxy 2 oxohept 3 enedioate decarboxylation (EC 4.1.1.68), encoded by KPNIH20_RS20955 or KPNIH20_RS20960.
- 2-Hydroxyhepta-2-4-dienedioate <=> 2-Oxohept-3-ene-1,7-dioate in the cytoplasm. 2-hydroxyhepta-2,4-diene-1,7-dioate isomerase (EC 4.1.1.68), encoded by WP_002887498.1 or WP_002887500.1 or KPNIH20_RS20955 or KPNIH20_RS20960.
- 2-Oxohept-3-ene-1,7-dioate + H2O => 2,4-Dihydroxyhept-2-enedioate in the cytoplasm. 2-oxo-hept-3-ene-1,7-dioate hydratase (EC 4.2.1.-), encoded by KPNIH20_RS20980 or WP_002887487.1.
- 2,4-Dihydroxyhept-2-enedioate => Pyruvate + Succinic semialdehyde in the cytoplasm. 2,4-dihydroxyhept-2-ene-1,7-dioic acid aldolase (EC 4.1.2.52), encoded by KPNIH20_RS20985.
- L-dopachromate <=> 5,6-dihydroxyindole-2-carboxylate in the cytoplasm. Dopachrome Tautomerase (EC 5.3.3.12), encoded by KPNIH20_RS14775.
- L-Arogenate + NAD+ <=> CO2 + NADH + L-tyrosine in the cytoplasm. Arogenate dehydrogenase (NAD+) (EC 1.3.1.43), encoded by 1128954.3.4615_10_23.peg.
- S-Adenosyl-L-methionine + NADPH + L-tyrosine <=> 5-Deoxyadenosine + H+ + Iminoglycine + L-methionine + NADP+ + p-Cresol in the cytoplasm. 2-iminoacetate synthase, encoded by 1128954.3.4890.peg.
- 2-Oxoglutarate + L-tyrosine <=> 3-(4-hydroxyphenyl)pyruvate + L-glutamate in the cytoplasm. Tyrosine Transaminase (EC 2.6.1.1, 2.6.1.5, 2.6.1.57, 2.6.1.9), encoded by 1128954.3.1004_21.peg or 1128954.3.1556_21.peg or 1128954.3.2818_16.peg or 1128954.3.2822_21.peg or 1128954.3.3286_21.peg or 1128954.3.3540_16.peg or 1128954.3.4498_21.peg or 1128954.3.5338_20.peg or 1128954.3.644_21.peg or 1128954.3.645_21.peg or 1128954.3.753_21.peg or 1128954.3.771_21.peg.
- 3-(4-hydroxyphenyl)pyruvate + O2 => CO2 + homogentisate in the cytoplasm. 4-Hydroxyphenylpyruvate:Oxygen Oxidoreductase (EC 1.13.11.27), encoded by KPNIH20_RS13405 or WP_004151843.1 or WP_004151843.1 or KPNIH20_RS13405.
- 2 3-(4-hydroxyphenyl)pyruvate + O2 => 2 4-hydroxyphenylacetate + 2 CO2 in the cytoplasm. 4-Hydroxyphenylpyruvate:oxygen oxidoreductase (decarboxylating), encoded by WP_002896406.1.
- 4-hydroxyphenylacetate + H+ + NADH + O2 => (3,4-dihydroxyphenyl)acetate + H2O + NAD+ in the cytoplasm. 4-hydroxyphenylacetate,nadh[c]:oxygen oxidoreductase (3-hydroxylating) (EC 1.14.13.3), encoded by WP_002887467.1 or KPNIH20_RS21000.
- Maleylpyruvate <=> 3-Fumarylpyruvate in the cytoplasm. 3-Maleylpyruvate cis-trans-isomerase, encoded by WP_002891856.1 or WP_002920140.1.
- NAD+ + Prephenate => 3-(4-hydroxyphenyl)pyruvate + CO2 + NADH in the cytoplasm. prephenate dehydrogenase (EC 1.3.1.12), encoded by 1128954.3.4615_10_23.peg.
- NADP+ + Prephenate => 3-(4-hydroxyphenyl)pyruvate + CO2 + NADPH in the cytoplasm. PrephenateNADP+ oxidoreductase(decarboxylating) (EC 1.3.1.13), encoded by KPNIH20_RS05150.
- ATP + H+ + Protein tyrosine <=> Protein Tyrosine Phosphate + ADP in the cytoplasm. ATP:[protein]-L-tyrosine O-phosphotransferase (receptor-type), encoded by WP_002888340.1 or WP_004150925.1 or WP_002917727.1 or WP_004152838.1 or WP_002906026.1 or WP_004141189.1.
- S-Adenosyl-L-methionine + Tyramine => N-methyltyraminium + S-Adenosyl-L-homocysteine + H+ in the cytoplasm. Catechol O-Methyltransferase (EC 2.1.1.6), encoded by KPNIH20_RS18865.
- H2O + O2 + Tyramine => (4-hydroxyphenyl)acetaldehyde + Hydrogen peroxide + Ammonium in the cytoplasm. Tyramine:Oxygen Oxidoreductase (Deaminating) (Flavin-Containing) (Cytosol) (EC 1.4.3.21, 1.4.3.4, 1.4.9.2, 1.4.99.4), encoded by KPNIH20_RS13865.

Genes: 1128954.3.4890.peg, WP_002901258.1, KPNIH20_RS11895, KPNIH20_RS0128795, WP_002901714.1, WP_002886990.1, WP_004151585.1, KPNIH20_RS14895, WP_002904422.1, KPNIH20_RS13050, WP_004151427.1, KPNIH20_RS03525, WP_004151164.1, KPNIH20_RS17080, KPNIH20_RS12590, KPNIH20_RS13405, WP_004151843.1, WP_002896406.1, WP_002887467.1, KPNIH20_RS21000, KPNIH20_RS20965, WP_002887494.1, KPNIH20_RS20955, KPNIH20_RS20960, KPNIH20_RS20975, KPNIH20_RS14775, KPNIH20_RS20985, KPNIH20_RS20970, WP_002887492.1, WP_002887498.1, WP_002887500.1, 1128954.3.4615_10_23.peg, WP_002891856.1, WP_002920140.1, KPNIH20_RS20980, WP_002887487.1, KPNIH20_RS05150, WP_002888340.1, WP_004150925.1, WP_002917727.1, WP_004152838.1, WP_002906026.1, WP_004141189.1, KPNIH20_RS18865, KPNIH20_RS13865, 1128954.3.1004_21.peg, 1128954.3.1556_21.peg, 1128954.3.2818_16.peg, 1128954.3.2822_21.peg, 1128954.3.3286_21.peg, 1128954.3.3540_16.peg, 1128954.3.4498_21.peg, 1128954.3.5338_20.peg, 1128954.3.644_21.peg, 1128954.3.645_21.peg, 1128954.3.753_21.peg, 1128954.3.771_21.peg

Subsystem: Tyrosine metabolism